Streptococcus_thermophilus_CNRZ1066_SEED_model (yw595/SEED): Branched-Chain Amino Acid Biosynthesis
Organism: Streptococcus thermophilus CNRZ1066
12 reactions and 10 genes.

1. 3-Isopropylmalate:NAD+ oxidoreductase (rxn03062), EC 1.1.1.85
   NAD + 3-Isopropylmalate <-> NADH + H+ + 2-isopropyl-3-oxosuccinate  (cytosol)
   Genes: peg.1233

2. (R)-2,3-Dihydroxy-3-methylpentanoate:NADP+ oxidoreductase (rxn03435), EC 1.1.1.86
   NADP + 2,3-Dihydroxy-3-methylvalerate <-> NADPH + H+ + (R)-3-Hydroxy-3-methyl-2-oxopentanoate  (cytosol)
   Genes: peg.1267

3. (S)-2-Aceto-2-hydroxybutanoate:NADP+ oxidoreductase (isomerizing) (rxn03436), EC 1.1.1.86
   2-Aceto-2-hydroxybutanoate <-> (R)-3-Hydroxy-3-methyl-2-oxopentanoate  (cytosol)
   Genes: peg.1267

4. 2-Acetolactate methylmutase (rxn02187), EC 5.4.99.3
   ALCTT <-> 2-Oxo-3-hydroxyisovalerate  (cytosol)
   Genes: peg.1267

5. (R)-2,3-Dihydroxy-3-methylbutanoate:NADP+ oxidoreductase (rxn03068), EC 1.1.1.86
   NADP + 2,3-Dihydroxy-isovalerate <-> NADPH + H+ + 2-Oxo-3-hydroxyisovalerate  (cytosol)
   Genes: peg.1267

6. L-threonine ammonia-lyase (rxn00737), EC 4.3.1.19
   L-Threonine -> NH3 + 2-Oxobutyrate  (cytosol)
   Genes: peg.1570

7. (S)-2-Aceto-2-hydroxybutanoate pyruvate-lyase (carboxylating) (rxn03194), EC 2.2.1.6
   2-Oxobutyrate + 2-Hydroxyethyl-ThPP <-> TPP + 2-Aceto-2-hydroxybutanoate  (cytosol)
   Genes: peg.1268 and peg.1269

8. 3-Isopropylmalate hydro-lyase (rxn02811), EC 4.2.1.33
   3-Isopropylmalate <-> H2O + 2-Isopropylmaleate  (cytosol)
   Genes: peg.1231 and peg.1232

9. 2-Isopropylmalate hydro-lyase (rxn02789), EC 4.2.1.33
   2-Isopropylmalate <-> H2O + 2-Isopropylmaleate  (cytosol)
   Genes: peg.1231 and peg.1232

10. 2,3-Dihydroxy-3-methylbutanoate hydro-lyase (rxn00898), EC 4.2.1.9
   2,3-Dihydroxy-isovalerate -> H2O + 3-Methyl-2-oxobutanoate  (cytosol)
   Genes: (peg.1270) or (peg.1662)

11. 3-Carboxy-3-hydroxy-4-methylpentanoate 3-methyl-2-oxobutanoate-lyase (rxn00902), EC 4.1.3.12
   H2O + Acetyl-CoA + 3-Methyl-2-oxobutanoate -> CoA + H+ + 2-Isopropylmalate  (cytosol)
   Genes: peg.1234

12. (R)-2,3-Dihydroxy-3-methylpentanoate hydro-lyase (rxn03437), EC 4.2.1.9
   2,3-Dihydroxy-3-methylvalerate -> H2O + 3MOP  (cytosol)
   Genes: (peg.1270) or (peg.1662)